One subsystem of Lactobacillus paracasei subsp. tolerans Lpl7 (Tjmoutinho/Lactobacillus), a genome-scale metabolic model of Lacticaseibacillus paracasei subsp. tolerans Lpl7: 18 reactions and 26 genes.
The model file names no subsystems; reactions are grouped by the subsystem or pathway that their identifiers have in BiGG, VMH, KEGG or MetaCyc, so a group may be only a fragment of its pathway.

1. beta-D-Glucose:NAD+ 1-oxoreductase, EC 1.1.1.118, 1.1.1.47
   NAD + beta-D-Glucose <=> NADH + H+ + Gluconolactone  (cytosol)
   Genes: 1256230_._3_._peg_._1297 or 1256230_._3_._peg_._1297

2. beta-D-Glucose:NADP+ 1-oxoreductase, EC 1.1.1.119, 1.1.1.47
   NADP + beta-D-Glucose <=> NADPH + H+ + Gluconolactone  (cytosol)
   Genes: 1256230_._3_._peg_._1297 or 1256230_._3_._peg_._1297

3. ATP:D-ribose 5-phosphotransferase, EC 2.7.1.15
   ATP + D-Ribose <=> ADP + H+ + ribose-5-phosphate  (cytosol)
   Genes: 1256230_._3_._peg_._2539

4. ATP:D-ribose-5-phosphate diphosphotransferase, EC 2.7.6.1
   ATP + ribose-5-phosphate <=> AMP + H+ + PRPP  (cytosol)
   Genes: 1256230_._3_._peg_._1177 or 1256230_._3_._peg_._1445

5. D-Ribose 1,5-phosphomutase, EC 5.4.2.2, 5.4.2.7
   Ribose 1-phosphate <=> ribose-5-phosphate  (cytosol)
   Genes: 1256230_._3_._peg_._2564 or 1256230_._3_._peg_._803

6. ATP:2-dehydro-3-deoxy-D-gluconate 6-phosphotransferase, EC 2.7.1.178, 2.7.1.45
   ATP + 2-keto-3-deoxygluconate <=> ADP + H+ + 2-Keto-3-deoxy-6-phosphogluconate  (cytosol)
   Genes: 1256230_._3_._peg_._1700 or 1256230_._3_._peg_._2531

7. 2-dehydro-3-deoxy-D-gluconate-6-phosphate D-glyceraldehyde-3-phosphate-lyase, EC 4.1.2.-, 4.1.2.14
   2-Keto-3-deoxy-6-phosphogluconate <=> Pyruvate + Glyceraldehyde3-phosphate  (cytosol)
   Genes: (1256230_._3_._peg_._1851 or 1256230_._3_._peg_._2667 or 1256230_._3_._peg_._2703 or 1256230_._3_._peg_._2863 or 1256230_._3_._peg_._2864) and (1256230_._3_._peg_._2667 or 1256230_._3_._peg_._2703)

8. sedoheptulose-7-phosphate:D-glyceraldehyde-3-phosphate glyceronetransferase, EC 2.2.1.2
   Glyceraldehyde3-phosphate + Sedoheptulose7-phosphate <=> D-fructose-6-phosphate + D-Erythrose4-phosphate  (cytosol)
   Genes: 1256230_._3_._peg_._1931

9. 2-deoxy-D-ribose-5-phosphate acetaldehyde-lyase (D-glyceraldehyde-3-phosphate-forming), EC 4.1.2.4
   deoxyribose-5-phosphate <=> Acetaldehyde + Glyceraldehyde3-phosphate  (cytosol)
   Genes: 1256230_._3_._peg_._2491 or 1256230_._3_._peg_._2563

10. ATP:(R)-glycerate 2-phosphotransferase, EC 2.7.1.-, 2.7.1.165, 2.7.1.31
   ATP + Glycerate <=> ADP + H+ + 2-Phospho-D-glycerate  (cytosol)
   Genes: 1256230_._3_._peg_._2456

11. 2-Deoxy-D-ribose 1-phosphate 1,5-phosphomutase, EC 5.4.2.7
   deoxyribose-1-phosphate <=> deoxyribose-5-phosphate  (cytosol)
   Genes: 1256230_._3_._peg_._2564

12. Deoxyribokinase, EC 2.7.1.15
   ADP + H+ + deoxyribose-5-phosphate <=> ATP + Thyminose  (cytosol)
   Genes: 1256230_._3_._peg_._2539

13. ATP:D-Gluconate 6-phosphotransferase, EC 2.7.1.12
   ATP + GLCN <=> ADP + H+ + 6-Phospho-D-gluconate  (cytosol)
   Genes: 1256230_._3_._peg_._2319 or 1256230_._3_._peg_._2319

14. 6-Phospho-D-gluconate:NADP+ 2-oxidoreductase (decarboxylating), EC 1.1.1.351, 1.1.1.44
   NADP + 6-Phospho-D-gluconate => NADPH + CO2 + D-Ribulose5-phosphate  (cytosol)
   Genes: 1256230_._3_._peg_._2320 or 1256230_._3_._peg_._396

15. D-Ribulose-5-phosphate 3-epimerase, EC 5.1.3.1
   D-Ribulose5-phosphate <=> D-Xylulose5-phosphate  (cytosol)
   Genes: 1256230_._3_._peg_._336 or 1256230_._3_._peg_._950

16. D-Xylulose 5-phosphate D-glyceraldehyde-3-phosphate-lyase (adding phosphate; acetyl-phosphate-forming), EC 4.1.2.22, 4.1.2.9
   Phosphate + D-Xylulose5-phosphate => H2O + Glyceraldehyde3-phosphate + Acetylphosphate  (cytosol)
   Genes: 1256230_._3_._peg_._1954 or 1256230_._3_._peg_._2289

17. beta-D-Glucose-6-phosphate:NADP+ 1-oxoreductase, EC 1.1.1.49
   NADP + beta-D-Glucose 6-phosphate <=> NADPH + H+ + 6-phospho-D-glucono-1-5-lactone  (cytosol)
   Genes: 1256230_._3_._peg_._1546

18. 6-Phospho-D-glucono-1,5-lactone lactonohydrolase, EC 3.1.1.31
   H2O + 6-phospho-D-glucono-1-5-lactone => H+ + 6-Phospho-D-gluconate  (cytosol)
   Genes: 1256230_._3_._peg_._728

Genes: 1256230_._3_._peg_._1297, 1256230_._3_._peg_._1851, 1256230_._3_._peg_._2667, 1256230_._3_._peg_._2703, 1256230_._3_._peg_._2863, 1256230_._3_._peg_._2864, 1256230_._3_._peg_._2539, 1256230_._3_._peg_._1700, 1256230_._3_._peg_._2531, 1256230_._3_._peg_._336, 1256230_._3_._peg_._950, 1256230_._3_._peg_._2456, 1256230_._3_._peg_._728, 1256230_._3_._peg_._1931, 1256230_._3_._peg_._2564, 1256230_._3_._peg_._2491, 1256230_._3_._peg_._2563, 1256230_._3_._peg_._1177, 1256230_._3_._peg_._1445, 1256230_._3_._peg_._2320, 1256230_._3_._peg_._396, 1256230_._3_._peg_._1954, 1256230_._3_._peg_._2289, 1256230_._3_._peg_._2319, 1256230_._3_._peg_._1546, 1256230_._3_._peg_._803

Subsystem: Pentose phosphate pathway